One subsystem of Lactobacillus rhamnosus PEL5 (Tjmoutinho/Lactobacillus), a genome-scale metabolic model of Lacticaseibacillus rhamnosus: 3 reactions and 6 genes.
The model file names no subsystems; reactions are grouped by the subsystem or pathway that their identifiers have in BiGG, VMH, KEGG or MetaCyc, so a group may be only a fragment of its pathway.

reaction | equation | compartment | EC | gene rule | PMID
2-phenylacetamide amidohydrolase | H2O + H+ + 2-Phenylacetamide ⇌ NH3 + PACT | cytosol | 3.5.1.4 | 1457395_._3_._peg_._1968 | -
acetaldehyde:NAD+ oxidoreductase (CoA-acetylating) | NAD + CoA + Acetaldehyde ⇌ NADH + Acetyl-CoA + H+ | cytosol | 1.2.1.10 | 1457395_._3_._peg_._1509 | -
L-Phenylalanine:2-oxoglutarate aminotransferase | 2-Oxoglutarate + L-Phenylalanine ⇌ L-Glutamate + Phenylpyruvate | cytosol | 2.6.1.1, 2.6.1.5, 2.6.1.57 | (1457395_._3_._peg_._2741 or 1457395_._3_._peg_._2896) or (1457395_._3_._peg_._826 or 1457395_._3_._peg_._837) | -

Genes: 1457395_._3_._peg_._1968, 1457395_._3_._peg_._1509, 1457395_._3_._peg_._2741, 1457395_._3_._peg_._2896, 1457395_._3_._peg_._826, 1457395_._3_._peg_._837

Subsystem: Phenylalanine metabolism